iSS1393 (opencobra/cobratoolbox): Glyoxylate and Dicarboxylate Metabolism
Organism: Mus musculus
14 reactions and 27 genes.

1. Glycolate dehydrogenase (NADP) (GLYCLTDy), EC 1.1.1.79
   H+ + NADPH + Glyoxylate -> NADP+ + Glycolate  (cytosol)
   Genes: Grhpr

2. Glycolate dehydrogenase (NADP), mitochondrial (GLYCLTDym), EC 1.1.1.79
   H+ + NADPH + Glyoxylate -> NADP+ + Glycolate  (mitochondrion)

3. Glycolate oxidase, peroxisome (GLYCTO1p), EC 1.1.3.15
   O2 + Glycolate -> Hydrogen peroxide + Glyoxylate  (peroxisome)
   Genes: Hao1 or Hao2 or Hao2

4. glyoxylate oxidase, peroxisomal (GLXO2p), EC 1.2.3.5
   O2 + H2O + Glyoxylate -> H+ + Hydrogen peroxide + oxalate(2-)  (peroxisome)
   Genes: Hao1 or Hao2 or Hao2

5. hydroxypyruvate decarboxylase (HPYRDC), EC 4.1.1.40
   H+ + Hydroxypyruvate -> CO2 + Glycolaldehyde  (cytosol)

6. D-Fructose 1-phosphate D-glyceraldehyde-3-phosphate-lyase (FBA4), EC 4.1.2.19
   D-Xylulose 1-phosphate <-> Dihydroxyacetone phosphate + Glycolaldehyde  (cytosol)
   Genes: Aldob or Aldoa or Aldoa or Aldoa or Aldoc

7. Glycolaldehyde dehydrogenase (GCALDD), EC 1.2.1.21
   H2O + NAD+ + Glycolaldehyde -> 2 H+ + NADH + Glycolate  (cytosol)
   Genes: Aldh1a2 or Aldh9a1 or Aldh3a1 or Aldh7a1 or Aldh3b1 or Aldh1a3 or Aldh1a1 or Aldh3a2 or Aldh1a2 or Aldh1a2

8. hydroxypyruvate decarboxylase, mitochondria (HPYRDCm), EC 4.1.1.40
   H+ + Hydroxypyruvate -> CO2 + Glycolaldehyde  (mitochondrion)

9. Glycolaldehyde dehydrogenase, mitochondrial (GCALDDm), EC 1.2.1.21
   H2O + NAD+ + Glycolaldehyde -> 2 H+ + NADH + Glycolate  (mitochondrion)
   Genes: Aldh6a1 or Aldh4a1 or Aldh2 or Aldh5a1 or Aldh18a1 or Aldh5a1 or Aldh4a1 or Aldh1b1

10. hydroxypyruvate reductase (NADH) (HPYRR2x)
   H+ + NADH + Hydroxypyruvate -> NAD+ + (S)-Glycerate  (cytosol)
   Genes: Ldhc or Ldhb or Ldhal6b or Ldhc or Ldhb and Ldha or Ldhd or Ldha or Ldhd

11. Hydroxypyruvate reductase (NADPH) (HPYRRy), EC 1.1.1, 1.1.1.79, 1.1.1.81
   H+ + NADPH + Hydroxypyruvate -> NADP+ + (R)-Glycerate  (cytosol)
   Genes: Grhpr

12. glycerate kinase (GLYCK2), EC 2.7.1.165, 2.7.1.31
   ATP(4-) + (R)-Glycerate -> ADP + H+ + D-Glycerate 2-phosphate  (cytosol)

13. ketohexokinase (D-xylulose) (KHK2)
   ATP(4-) + D-Xylulose -> ADP + H+ + D-Xylulose 1-phosphate  (cytosol)
   Genes: Khk or Khk

14. Phosphoglycolate phosphatase (PGLYCP), EC 3.1.3.18
   H2O + 2-Phosphoglycolate -> phosphate + Glycolate  (cytosol)
   Genes: Pgp

Genes: Aldob, Aldoa, Aldoc, Aldh1a2, Aldh9a1, Aldh3a1, Aldh7a1, Aldh3b1, Aldh1a3, Aldh1a1, Aldh3a2, Aldh6a1, Aldh4a1, Aldh2, Aldh5a1, Aldh18a1, Aldh1b1, Hao1, Hao2, Grhpr, Ldhc, Ldhb, Ldhal6b, Ldha, Ldhd, Khk, Pgp